SRR9220107.asm1 (Gibbons-Lab/2021_microbiome_course_data): Arginine and proline metabolism
Organism: an organism or community that the file does not name
58 reactions and 53 genes.
The model file names no subsystems; reactions are grouped by the subsystem or pathway that their identifiers have in BiGG, VMH, KEGG or MetaCyc, so a group may be only a fragment of its pathway.

1. Acetylornithine deacetylase, EC 3.5.1.14, 3.5.1.16
   N2-Acetyl-L-ornithine + H2O => Acetate + Ornithine  (cytosol)
   Genes: k141_249_81 or k141_5_62

2. Ornithine carbamoyltransferase, EC 2.1.3.3
   Carbamoyl phosphate + Ornithine <=> L-Citrulline + H+ + Phosphate  (cytosol)
   Genes: k141_188_15

3. Argininosuccinate synthase, EC 6.3.4.5
   L-Aspartate + ATP + L-Citrulline => AMP + N(omega)-(L-Arginino)succinate + H+ + Diphosphate  (cytosol)
   Genes: k141_52_50 or k141_5_65

4. Argininosuccinate lyase, EC 4.3.2.1
   N(omega)-(L-Arginino)succinate <=> L-Arginine + Fumarate  (cytosol)
   Genes: k141_52_50 or k141_5_65

5. Arginine decarboxylase, EC 4.1.1.19
   L-Arginine + H+ => Agmatine + CO2  (cytosol)
   Genes: k141_11_32 or k141_38_83

6. Agmatinase, EC 3.5.3.11
   Agmatine + H2O => Putrescine + Urea  (cytosol)
   Genes: k141_11_34

7. Putrescine Transaminase, EC 2.6.1.29, 2.6.1.82
   2-Oxoglutarate + Putrescine => 4-Aminobutanal + L-Glutamate  (cytosol)
   Genes: k141_39_6 or k141_54_5

8. Aminobutyraldehyde dehydrogenase, EC 1.2.1.-, 1.2.1.19, 1.2.1.3
   4-Aminobutanal + H2O + Nicotinamide adenine dinucleotide => 4-Aminobutanoate + 2 H+ + Nicotinamide adenine dinucleotide - reduced  (cytosol)
   Genes: k141_169_33 or k141_225_13 or k141_249_51

9. 4-aminobutyrate transaminase, EC 2.6.1.19
   4-Aminobutanoate + 2-Oxoglutarate => L-Glutamate + Succinic semialdehyde  (cytosol)
   Genes: k141_249_53 or k141_48_56 or k141_54_5

10. N-acetylglutamate synthase, EC 2.3.1.1
   Acetyl-CoA + L-Glutamate => N-Acetyl-L-glutamate + Coenzyme A + H+  (cytosol)
   Genes: k141_256_56 or k141_72_4

11. Acetylglutamate kinase, EC 2.7.2.8
   N-Acetyl-L-glutamate + ATP => N-Acetyl-L-glutamyl 5-phosphate + ADP  (cytosol)
   Genes: k141_5_64

12. N-acetyl-g-glutamyl-phosphate reductase, EC 1.2.1.38
   N-Acetyl-L-glutamate 5-semialdehyde + Nicotinamide adenine dinucleotide phosphate + Phosphate <=> N-Acetyl-L-glutamyl 5-phosphate + H+ + Nicotinamide adenine dinucleotide phosphate - reduced  (cytosol)
   Genes: k141_5_63

13. Acetylornithine transaminase, EC 2.6.1.11
   N2-Acetyl-L-ornithine + 2-Oxoglutarate <=> N-Acetyl-L-glutamate 5-semialdehyde + L-Glutamate  (cytosol)
   Genes: k141_152_22 or k141_249_53 or k141_39_6 or k141_48_56 or k141_54_5

14. N-acetylornithine deacetylase
   N-Acetyl-L-glutamate 5-semialdehyde + H2O => Acetate + L-Glutamate 5-semialdehyde  (cytosol)
   Genes: k141_5_62

15. L-glutamate 5-semialdehyde dehydratase (spontaneous)
   L-Glutamate 5-semialdehyde => 1-Pyrroline-5-carboxylate + H2O + H+  (cytosol)
   Genes: none (spontaneous)

16. 1-pyrroline-5-carboxylate dehydrogenase, EC 1.2.1.88, 1.5.1.12
   1-Pyrroline-5-carboxylate + 2 H2O + Nicotinamide adenine dinucleotide => L-Glutamate + H+ + Nicotinamide adenine dinucleotide - reduced  (cytosol)
   Genes: k141_200_120

17. Glutamate 5-kinase, EC 2.7.2.11
   ATP + L-Glutamate => ADP + L-Glutamate 5-phosphate  (cytosol)
   Genes: k141_218_18 or k141_218_19

18. Glutamate-5-semialdehyde dehydrogenase, EC 1.2.1.41
   L-Glutamate 5-phosphate + H+ + Nicotinamide adenine dinucleotide phosphate - reduced => L-Glutamate 5-semialdehyde + Nicotinamide adenine dinucleotide phosphate + Phosphate  (cytosol)
   Genes: k141_218_18

19. Ornithine transaminase, EC 2.6.1.13
   2-Oxoglutarate + Ornithine <=> L-Glutamate 5-semialdehyde + L-Glutamate  (cytosol)
   Genes: k141_152_22 or k141_39_6 or k141_48_56

20. 2-keto-4-methylthiobutyrate transamination, EC 2.6.1.5, 2.6.1.57
   2-keto-4-methylthiobutyrate + L-Glutamate => 2-Oxoglutarate + L-Methionine  (cytosol)
   Genes: k141_61_19

21. L erythro 4 Hydroxyglutamate2 oxoglutarate aminotransferase, EC 2.6.1.23
   2-Oxoglutarate + L erythro 4 Hydroxyglutamate => 4 Hydroxy 2 oxoglutarate + L-Glutamate  (cytosol)
   Genes: k141_12_20 or k141_165_27 or k141_169_28 or k141_214_74 or k141_61_19 or k141_99_103

22. Succinylornithine transaminase, EC 2.6.1.81
   2-Oxoglutarate + N2-Succinyl-L-ornithine => L-Glutamate + N2-Succinyl-L-glutamate 5-semialdehyde  (cytosol)
   Genes: k141_152_22 or k141_48_56

23. Succinylglutamic semialdehyde dehydrogenase, EC 1.2.1.71
   H2O + Nicotinamide adenine dinucleotide + N2-Succinyl-L-glutamate 5-semialdehyde => 2 H+ + Nicotinamide adenine dinucleotide - reduced + N2-Succinyl-L-glutamate  (cytosol)
   Genes: k141_48_54

24. Succinylglutamate desuccinylase, EC 3.5.1.96
   H2O + N2-Succinyl-L-glutamate => L-Glutamate + Succinate  (cytosol)
   Genes: k141_48_52

25. Glutamate 5 semialdehyde dehydrogenase, EC 1.2.1.41
   L-Glutamate 5-phosphate + H+ + Nicotinamide adenine dinucleotide - reduced => L-Glutamate 5-semialdehyde + Nicotinamide adenine dinucleotide + Phosphate  (cytosol)
   Genes: k141_218_18

26. Pyrroline-5-carboxylate reductase, EC 1.5.1.2
   1-Pyrroline-5-carboxylate + 2 H+ + Nicotinamide adenine dinucleotide phosphate - reduced => Nicotinamide adenine dinucleotide phosphate + L-Proline  (cytosol)
   Genes: k141_226_37

27. Proline dehydrogenase, EC 1.5.-.-, 1.5.99.8
   Flavin adenine dinucleotide oxidized + L-Proline => 1-Pyrroline-5-carboxylate + Flavin adenine dinucleotide reduced + H+  (cytosol)
   Genes: k141_200_120

28. Pyrroline-5-carboxylate reductase(nadh), EC 1.5.1.2, 1.5.99.8
   1-Pyrroline-5-carboxylate + 2 H+ + Nicotinamide adenine dinucleotide - reduced => Nicotinamide adenine dinucleotide + L-Proline  (cytosol)
   Genes: k141_226_37

29. Proline dehydrogenase (q8)
   L-Proline + Ubiquinone-8 => 1-Pyrroline-5-carboxylate + H+ + Ubiquinol-8  (cytosol)
   Genes: k141_200_120

30. PROR
   L-Proline <=> D-Proline + H+  (cytosol)

31. Succinate-semialdehyde dehydrogenase (NAD), EC 1.2.1.16, 1.2.1.24
   H2O + Nicotinamide adenine dinucleotide + Succinic semialdehyde => 2 H+ + Nicotinamide adenine dinucleotide - reduced + Succinate  (cytosol)
   Genes: k141_104_16 or k141_54_4 or k141_79_14 or k141_92_27

32. Succinate-semialdehyde dehydrogenase (NADP), EC 1.2.1.16, 1.2.1.79
   H2O + Nicotinamide adenine dinucleotide phosphate + Succinic semialdehyde => 2 H+ + Nicotinamide adenine dinucleotide phosphate - reduced + Succinate  (cytosol)
   Genes: k141_104_16 or k141_122_12 or k141_54_4 or k141_79_14

33. Spermidine synthase, EC 2.5.1.16
   S-Adenosylmethioninamine + Putrescine => 5-Methylthioadenosine + H+ + Spermidine  (cytosol)
   Genes: k141_247_16

34. Methylthioadenosine nucleosidase, EC 3.2.2.16, 3.2.2.9
   5-Methylthioadenosine + H2O => 5-Methylthio-D-ribose + Adenine  (cytosol)
   Genes: k141_24_26

35. 5-methylthioribose kinase, EC 2.7.1.100
   5-Methylthio-D-ribose + ATP => 5-Methylthio-5-deoxy-D-ribose 1-phosphate + ADP + H+  (cytosol)

36. 5-methylthioribose-1-phosphate isomerase, EC 5.3.1.23
   5-Methylthio-5-deoxy-D-ribose 1-phosphate <=> 5-Methylthio-5-deoxy-D-ribulose 1-phosphate  (cytosol)

37. 5-Methylthio-5-deoxy-D-ribulose 1-phosphate dehydratase, EC 4.2.1.109
   5-Methylthio-5-deoxy-D-ribulose 1-phosphate => 2,3-diketo-5-methylthio-1-phosphopentane + H2O  (cytosol)

38. Glutathionylspermidine synthetase, EC 6.3.1.8, 6.3.1.9
   ATP + Reduced glutathione + Spermidine => ADP + Glutathionylspermidine + H+ + Phosphate  (cytosol)
   Genes: k141_115_3

39. Glutathionylspermidine amidase, EC 3.5.1.-, 3.5.1.78
   Glutathionylspermidine + H2O => Reduced glutathione + Spermidine  (cytosol)
   Genes: k141_115_3

40. Arginine racemase
   L-Arginine <=> D-Arginine  (cytosol)
   Genes: k141_61_20

41. Arginine succinyltransferase, EC 2.3.1.109
   L-Arginine + Succinyl-CoA => Coenzyme A + H+ + N2-Succinyl-L-arginine  (cytosol)
   Genes: k141_48_55

42. Succinylarginine dihydrolase, EC 3.5.3.23
   2 H2O + 2 H+ + N2-Succinyl-L-arginine => CO2 + 2 Ammonium + N2-Succinyl-L-ornithine  (cytosol)
   Genes: k141_48_53

43. Ornithine carbamoyltransferase  catabolic
   L-Citrulline + H+ + Phosphate => Carbamoyl phosphate + Ornithine  (cytosol)
   Genes: k141_188_15

44. Ornithine Decarboxylase, EC 4.1.1.17
   H+ + Ornithine => CO2 + Putrescine  (cytosol)
   Genes: k141_11_5 or k141_236_44

45. Adenosylmethionine decarboxylase, EC 4.1.1.50
   S-Adenosyl-L-methionine + H+ => S-Adenosylmethioninamine + CO2  (cytosol)
   Genes: k141_247_17

46. Aminopeptidase (pro-gly)
   H2O + L-Prolinylglycine => Glycine + L-Proline  (cytosol)
   Genes: k141_12_24 or k141_188_9 or k141_218_24 or k141_260_2

47. Arginine decarboxylase, EC 4.1.1.19
   L-Arginine + H+ => Agmatine + CO2  (periplasm)
   Genes: k141_11_32

48. Carbamoyl-phosphate synthase (glutamine-hydrolysing), EC 6.3.5.5
   2 ATP + L-Glutamine + H2O + Bicarbonate => 2 ADP + Carbamoyl phosphate + L-Glutamate + 2 H+ + Phosphate  (cytosol)
   Genes: k141_205_6 or k141_267_78 or k141_267_79 or (k141_267_78 and k141_267_79)

49. Oxoarginine decarboxylase, EC 4.1.1.75
   2-Oxoarginine + H+ => CO2 + 4-Guanidinobutanal  (cytosol)

50. 4 Guanidinobutanoate, EC 1.2.1.54
   4-Guanidinobutanal + H2O + Nicotinamide adenine dinucleotide => 4 Guanidinobutanoate + 2 H+ + Nicotinamide adenine dinucleotide - reduced  (cytosol)
   Genes: k141_249_51

51. 4-Guanidinobutanoate amidinohydrolase, EC 3.5.3.7
   4 Guanidinobutanoate + H2O => 4-Aminobutanoate + Urea  (cytosol)
   Genes: k141_11_34

52. L hydroxyproline reductase  NAD, EC 1.5.1.12, 1.5.1.2
   L 1 Pyrroline 3 hydroxy 5 carboxylate + 2 H+ + Nicotinamide adenine dinucleotide - reduced => Trans 4 Hydroxy L proline + Nicotinamide adenine dinucleotide  (cytosol)
   Genes: k141_226_37

53. L hydroxyproline reductase  NADP, EC 1.5.1.12, 1.5.1.2
   L 1 Pyrroline 3 hydroxy 5 carboxylate + 2 H+ + Nicotinamide adenine dinucleotide phosphate - reduced <=> Trans 4 Hydroxy L proline + Nicotinamide adenine dinucleotide phosphate  (cytosol)
   Genes: k141_226_37

54. Trans-4-Hydroxy-L-proline:NAD+ 5-oxidoreductase Arginine and proline metabolism EC:1.5.1.2, EC 1.5.1.12
   Trans 4 Hydroxy L proline + Nicotinamide adenine dinucleotide <=> L 1 Pyrroline 3 hydroxy 5 carboxylate + 2 H+ + Nicotinamide adenine dinucleotide - reduced  (cytosol)
   Genes: k141_200_120

55. L-1-pyrroline-3-hydroxy-5-carboxylate dehydrogenase, EC 1.2.1.88, 1.5.1.12
   L 1 Pyrroline 3 hydroxy 5 carboxylate + 2 H2O + Nicotinamide adenine dinucleotide => L erythro 4 Hydroxyglutamate + H+ + Nicotinamide adenine dinucleotide - reduced  (cytosol)
   Genes: k141_200_120

56. PY5CCR
   L 1 Pyrroline 3 hydroxy 5 carboxylate + Nicotinamide adenine dinucleotide - reduced + 2 H+ => Trans 4 Hydroxy L proline + Nicotinamide adenine dinucleotide  (cytosol)
   Genes: k141_226_37

57. PY5CCR2
   L 1 Pyrroline 3 hydroxy 5 carboxylate + Nicotinamide adenine dinucleotide phosphate - reduced + 2 H+ => Trans 4 Hydroxy L proline + Nicotinamide adenine dinucleotide phosphate  (cytosol)
   Genes: k141_226_37

58. PY5CDHE
   L 1 Pyrroline 3 hydroxy 5 carboxylate + 2 H2O + Nicotinamide adenine dinucleotide phosphate => L erythro 4 Hydroxyglutamate + H+ + Nicotinamide adenine dinucleotide phosphate - reduced  (cytosol)
   Genes: k141_200_120

Genes: k141_249_53, k141_48_56, k141_54_5, k141_169_33, k141_225_13, k141_249_51, k141_5_64, k141_256_56, k141_72_4, k141_249_81, k141_5_62, k141_152_22, k141_39_6, k141_247_17, k141_11_34, k141_5_63, k141_12_24, k141_188_9, k141_218_24, k141_260_2, k141_11_32, k141_38_83, k141_61_20, k141_52_50, k141_5_65, k141_48_55, k141_205_6, k141_267_78, k141_267_79, k141_12_20, k141_165_27, k141_169_28, k141_214_74, k141_61_19, k141_99_103, k141_218_18, k141_218_19, k141_115_3, k141_226_37, k141_200_120, k141_24_26, k141_188_15, k141_11_5, k141_236_44, k141_48_53, k141_48_52, k141_48_54, k141_247_16, k141_104_16, k141_54_4, k141_79_14, k141_92_27, k141_122_12